4-amino-2-methyl-5-diphosphomethylpyrimidine biosynthesis in an organism or community that the file does not name
Subsystem of Mada85 (Talon-Jost/SynCom), a genome-scale metabolic model of an organism or community that the file does not name. It holds 3 reactions and 2 genes.

1. 4-amino-2-methyl-5-phosphomethylpyrimidine synthetase, EC 4.1.99.17
   H2O + NAD + AIR → 4 H+ + NADH + 2 Formate + 4-Amino-5-phosphomethyl-2-methylpyrimidine  (cytosol)
   Genes: gnl_DSMZ_unitig_0_quiver_consensus_645507_647198

2. ATP:4-amino-2-methyl-5-phosphomethylpyrimidine phosphotransferase, EC 2.7.4.7
   H+ + ATP + 4-Amino-5-phosphomethyl-2-methylpyrimidine ⇌ ADP + 4-Amino-2-methyl-5-diphosphomethylpyrimidine  (cytosol)
   Genes: gnl_DSMZ_unitig_0_quiver_consensus_645306_644530
   KEGG R04509; MetaNetX MNXR103045

3. thiC (gene name), EC 4.1.99.17
   S-Adenosyl-L-methionine + AIR → 2 H+ + Formate + L-Methionine + 4-Amino-5-phosphomethyl-2-methylpyrimidine + 5'-Deoxyadenosine + CO  (cytosol)
   Genes: gnl_DSMZ_unitig_0_quiver_consensus_645507_647198